One carbon pool by folate in Wolbachia pipientis subsp. Culex pipiens (strain wPip)
Subsystem of Path2Models BMID000000141647, a genome-scale metabolic model of Wolbachia pipientis subsp. Culex pipiens (strain wPip). It holds 24 reactions and 13 genes.
The model assigns no subsystems; reactions are grouped by the KEGG pathway of their KEGG reaction, so a group may be only a fragment of its pathway. Arrows are two-way because the pipeline did not curate directions.

1. 5,10-methylenetetrahydrofolate,NADPH:dUMP C-methyltransferase, EC 2.1.1.148
   H(+) + (6R)-5,10-methylenetetrahydrofolate + dUMP + NADPH <=> dTMP + NADP(+) + (6S)-5,6,7,8-tetrahydrofolate  (intracellular)
   Genes: WPa_0761 or MetaCyc_GHSW_775_MONOMER

2. 5,10-Methylenetetrahydrofolate:dUMP C-methyltransferase, EC 2.1.1.45
   (6R)-5,10-methylenetetrahydrofolate + dUMP <=> dTMP + dihydrofolate(2-)  (intracellular)

3. 5,6,7,8-tetrahydrofolate:NAD+ oxidoreductase, EC 1.5.1.3
   H(+) + NADH(2-) + dihydrofolate(2-) <=> (6S)-5,6,7,8-tetrahydrofolate + NAD(+)  (intracellular)
   Genes: WPa_0694

4. dihydrofolate:NAD+ oxidoreductase, EC 1.5.1.3
   H(+) + NADH(2-) + folate <=> dihydrofolate(2-) + NAD(+)  (intracellular)
   Genes: WPa_0694

5. 5,6,7,8-tetrahydrofolate:NADP+ oxidoreductase, EC 1.5.1.3
   H(+) + dihydrofolate(2-) + NADPH <=> NADP(+) + (6S)-5,6,7,8-tetrahydrofolate  (intracellular)
   Genes: WPa_0694 or MetaCyc_GHSW_705_MONOMER

6. dihydrofolate:NADP+ oxidoreductase, EC 1.5.1.3
   H(+) + NADPH + folate <=> dihydrofolate(2-) + NADP(+)  (intracellular)
   Genes: WPa_0694

7. 5,10-methylenetetrahydrofolate:NADP+ oxidoreductase, EC 1.5.1.5
   (6R)-5,10-methylenetetrahydrofolate + NADP(+) <=> (6R)-5,10-methenyltetrahydrofolate + NADPH  (intracellular)
   Genes: WPa_0744 or MetaCyc_GHSW_758_MONOMER

8. R04326, EC 2.1.2.2
   H2O + N(1)-(5-phospho-D-ribosyl)glycinamide(1-) + (6R)-5,10-methenyltetrahydrofolate <=> 2 H(+) + N(2)-formyl-N(1)-(5-phospho-D-ribosyl)glycinamide(2-) + (6S)-5,6,7,8-tetrahydrofolate  (intracellular)
   Genes: WPa_0503

9. 10-Formyltetrahydrofolate:5'-phosphoribosylglycinamide formyltransferase, EC 2.1.2.2
   H(+) + N(2)-formyl-N(1)-(5-phospho-D-ribosyl)glycinamide(2-) + (6S)-5,6,7,8-tetrahydrofolate <=> 10-formyltetrahydrofolate(2-) + N(1)-(5-phospho-D-ribosyl)glycinamide(1-)  (intracellular)
   Genes: WPa_0503 or WPa_0542 or MetaCyc_GHSW_507_MONOMER

10. 10-Formyltetrahydrofolate:5'-phosphoribosyl-5-amino-4-imidazolecarboxamide formyltransferase, EC 2.1.2.3
   10-formyltetrahydrofolate(2-) + 5-amino-1-(5-phospho-D-ribosyl)imidazole-4-carboxamide(2-) <=> 5-formamido-1-(5-phospho-D-ribosyl)imidazole-4-carboxamide(2-) + (6S)-5,6,7,8-tetrahydrofolate  (intracellular)
   Genes: WPa_0542 or WPa_0503 or MetaCyc_GHSW_548_MONOMER

11. 5,10-Methylenetetrahydrofolate:glycine hydroxymethyltransferase, EC 2.1.2.1
   (6R)-5,10-methylenetetrahydrofolate + H2O + glycine <=> L-serine + (6S)-5,6,7,8-tetrahydrofolate  (intracellular)
   Genes: WPa_0836 or MetaCyc_GHSW_852_MONOMER

12. 10-Formyltetrahydrofolate:L-methionyl-tRNA N-formyltransferase, EC 2.1.2.9
   (6S)-5,6,7,8-tetrahydrofolate + N-formylmethionyl-tRNA(fMet) <=> 10-formyltetrahydrofolate(2-) + Met-tRNA(Met)  (intracellular)
   Genes: WPa_0661

13. 5,10-Methenyltetrahydrofolate 5-hydrolase (decyclizing), EC 3.5.4.9, 6.3.4.3
   H2O + (6R)-5,10-methenyltetrahydrofolate <=> H(+) + 10-formyltetrahydrofolate(2-)  (intracellular)
   Genes: WPa_0744 or MetaCyc_GHSW_758_MONOMER

14. Formate:tetrahydrofolate ligase (ADP-forming), EC 3.5.4.9, 6.3.4.3
   ATP + formate + (6S)-5,6,7,8-tetrahydrofolate <=> 10-formyltetrahydrofolate(2-) + ADP + phosphate  (intracellular)
   Genes: WPa_0503 or WPa_0542

15. 10-Formyltetrahydrofolate amidohydrolase, EC 3.5.1.10
   H2O + 10-formyltetrahydrofolate(2-) <=> H(+) + formate + (6S)-5,6,7,8-tetrahydrofolate  (intracellular)

16. 5,6,7,8-tetrahydrofolate:NAD+ oxidoreductase, EC 1.5.1.3
   2 H(+) + 2 NADH(2-) + folate <=> (6S)-5,6,7,8-tetrahydrofolate + 2 NAD(+)  (intracellular)
   Genes: WPa_0694

17. 5,10-methylenetetrahydrofolate:NAD+ oxidoreductase, EC 1.5.1.15, 1.5.1.5
   (6R)-5,10-methylenetetrahydrofolate + NAD(+) <=> NADH(2-) + (6R)-5,10-methenyltetrahydrofolate  (intracellular)
   Genes: WPa_0744

18. 5-methyltetrahydrofolate:NAD+ oxidoreductase, EC 1.5.1.20
   H(+) + NADH(2-) + (6R)-5,10-methylenetetrahydrofolate <=> 5-methyltetrahydrofolate(2-) + NAD(+)  (intracellular)

19. Trimethylsulfonium:tetrahydrofolate N-methyltransferase, EC 2.1.1.19
   H(+) + 5-methyltetrahydrofolate(2-) + dimethyl sulfide <=> trimethylsulfonium + (6S)-5,6,7,8-tetrahydrofolate  (intracellular)

20. 5,6,7,8-tetrahydrofolate:NADP+ oxidoreductase, EC 1.5.1.3
   2 H(+) + 2 NADPH + folate <=> 2 NADP(+) + (6S)-5,6,7,8-tetrahydrofolate  (intracellular)
   Genes: WPa_0694

21. 5,10-Methylenetetrahydrofolate:D-alanine 2-hydroxymethyltransferase, EC 2.1.2.7
   D-alanine zwitterion + (6R)-5,10-methylenetetrahydrofolate + H2O <=> 2-methylserine zwitterion + (6S)-5,6,7,8-tetrahydrofolate  (intracellular)
   Genes: WPa_0836

22. S-aminomethyldihydrolipoylprotein:(6S)-tetrahydrofolate aminomethyltransferase (ammonia-forming), EC 2.1.2.10
   NH4(+) + dihydrolipoylprotein + (6R)-5,10-methylenetetrahydrofolate <=> (6S)-5,6,7,8-tetrahydrofolate + S(8)-aminomethyldihydrolipoylprotein  (intracellular)
   Genes: WPa_0836

23. 5-Methyltetrahydrofolate:L-homocysteine S-methyltransferase, EC 2.1.1.13, 2.1.1.14
   L-methionine zwitterion + (6S)-5,6,7,8-tetrahydrofolate <=> homocysteine zwitterion + 5-methyltetrahydrofolate(2-)  (intracellular)

24. 5-methyltetrahydrofolate:ferredoxin oxidoreductase, EC 1.5.7.1
   2 H(+) + 2 reduced ferredoxin + (6R)-5,10-methylenetetrahydrofolate <=> 2 oxidized ferredoxin + 5-methyltetrahydrofolate(2-)  (intracellular)